Limonene and pinene degradation in Finegoldia magna ATCC 29328
Subsystem of 334413.6 (emmamglass/PATHGENN), a genome-scale metabolic model of Finegoldia magna ATCC 29328. It holds 6 reactions and 3 genes.
The model file names no subsystems; reactions are grouped by the subsystem or pathway that their identifiers have in BiGG, VMH, KEGG or MetaCyc, so a group may be only a fragment of its pathway.
Gene identifiers with a prefix, such as fma:FMG_1381, appear to be sequence matches in KEGG and can belong to other species.

1. 4-isopropenyl-7-methyloxepan-2-one lactonohydrolase, EC 3.1.1.83
   (4S,7R)-4-Isopropenyl-7-methyl-2-oxo-oxepanone + H2O -> (3S)-6-Hydroxy-3-isopropenyl-heptanoate + H+  (cytosol)
   Genes: fma:FMG_1381

2. limonene,NADPH:oxygen oxidoreductase, EC 1.14.13.107
   (+)-Limonene + NADPH + O2 + H+ -> Limonene oxide + H2O + NADP  (cytosol)
   Genes: sesp:BN6_21310

3. (S)-limonene,NADH:oxygen oxidoreductase, EC 1.14.13.107
   Limonene + NADH + O2 + H+ -> (4S)-Limonene-1,2-epoxide + H2O + NAD  (cytosol)
   Genes: sesp:BN6_21310

4. Limonene 1,2-Monooxygenase, EC 1.14.13.107
   NADH + O2 + H+ + (+)-Limonene -> H2O + NAD + Limonene oxide  (cytosol)
   Genes: sesp:BN6_21310

5. (S)-limonene,NADPH:oxygen oxidoreductase, EC 1.14.13.107
   NADPH + O2 + H+ + Limonene -> H2O + NADP + (4S)-Limonene-1,2-epoxide  (cytosol)
   Genes: sesp:BN6_21310

6. Aldehyde:NAD+ oxidoreductase, EC 1.2.1.3
   Perillaldehyde + H2O + NAD <-> Perillic acid + NADH + 2 H+  (cytosol)
   Genes: fma:FMG_1327